Lactobacillus sakei strain RI-496 (Tjmoutinho/Lactobacillus): Phenylalanine, tyrosine and tryptophan biosynthesis
Organism: Latilactobacillus sakei
4 reactions and 4 genes.
The model file names no subsystems; reactions are grouped by the subsystem or pathway that their identifiers have in BiGG, VMH, KEGG or MetaCyc, so a group may be only a fragment of its pathway.

reaction | equation | compartment | EC | gene rule | PMID
rxn01739_c: ATP:shikimate 3-phosphotransferase | ATP + Shikimate <-> ADP + H+ + 3-phosphoshikimate | cytosol | 2.7.1.71 | 1599__SBML_DOT?SBML_DOT__peg_._4 | -
rxn01740_c: Shikimate:NADP+ 3-oxidoreductase | NADP + Shikimate <-> NADPH + H+ + 3-Dehydroshikimate | cytosol | 1.1.1.25, 1.1.1.282 | 1599__SBML_DOT?SBML_DOT__peg_._1 | -
rxn01332_c: Phosphoenolpyruvate:D-erythrose-4-phosphate C-(1-carboxyvinyl)transferase (phosphate hydrolysing, 2-carboxy-2-oxoethyl-forming) | H2O + Phosphoenolpyruvate + D-Erythrose4-phosphate -> Phosphate + DAHP | cytosol | 2.5.1.54, 4.1.2.15 | 1599__SBML_DOT?SBML_DOT__peg_._2 | -
rxn02212_c: 2-Dehydro-3-deoxy-D-arabino-heptonate 7-phosphate phosphate-lyase (cyclyzing) | DAHP -> Phosphate + 5-Dehydroquinate | cytosol | 4.2.3.4 | 1599__SBML_DOT?SBML_DOT__peg_._3 | -

Genes: 1599__SBML_DOT?SBML_DOT__peg_._4, 1599__SBML_DOT?SBML_DOT__peg_._3, 1599__SBML_DOT?SBML_DOT__peg_._1, 1599__SBML_DOT?SBML_DOT__peg_._2